blankName (saracardoso/Metabolic_Models): genome-scale metabolic model of Homo sapiens
File SMC08_SMC08-N_Memory CD4 Tcells.xml.gz in the GitHub repository saracardoso/Metabolic_Models.

The model has 11894 reactions, 7131 metabolites and 3052 genes. Metabolites by compartment: cytosol 2708, extracellular 1599, mitochondria 817, endoplasmic reticulum 783, peroxisome 422, lysosome 395, Golgi apparatus 286, nucleus 120, inner mitochondria 1.

Subsystems (reactions, genes):
- Transport reactions: 4034, 586
- Exchange/demand reactions: 1497, 0
- Drug metabolism: 572, 55
- Fatty acid oxidation: 455, 65
- Peptide metabolism: 242, 0
- Bile acid biosynthesis: 230, 97
- Formation and hydrolysis of cholesterol esters: 173, 4
- Leukotriene metabolism: 169, 205
- Carnitine shuttle (endoplasmic reticular): 131, 7
- Xenobiotics metabolism: 122, 98
- Sphingolipid metabolism: 120, 134
- Nucleotide metabolism: 118, 159
- Arachidonic acid metabolism: 118, 107
- Carnitine shuttle (mitochondrial): 112, 8
- Phenylalanine, tyrosine and tryptophan biosynthesis: 106, 109
- Purine metabolism: 104, 138
- Glycerophospholipid metabolism: 94, 109
- Inositol phosphate metabolism: 87, 108
- N-glycan metabolism: 84, 69
- Keratan sulfate degradation: 76, 13
- Omega-3 fatty acid metabolism: 75, 53
- Glycerolipid metabolism: 74, 66
- Pyrimidine metabolism: 73, 75
- Steroid metabolism: 73, 92
- Fatty acid activation (cytosolic): 67, 17
- Arginine and proline metabolism: 65, 53
- Glycine, serine and threonine metabolism: 63, 50
- Retinol metabolism: 63, 99
- Fatty acid biosynthesis: 62, 22
- Acyl-CoA hydrolysis: 62, 8
- Estrogen metabolism: 62, 71
- Folate metabolism: 62, 18
- Prostaglandin biosynthesis: 61, 39
- Beta oxidation of even-chain fatty acids (mitochondrial): 59, 13
- Keratan sulfate biosynthesis: 59, 22
- Cholesterol metabolism: 57, 31
- Carnitine shuttle (cytosolic): 56, 3
- Fatty acid activation (endoplasmic reticular): 55, 11
- Tyrosine metabolism: 53, 40
- Miscellaneous: 53, 68
- Valine, leucine, and isoleucine metabolism: 52, 48
- Beta oxidation of even-chain fatty acids (peroxisomal): 50, 9
- Blood group biosynthesis: 49, 16
- Tricarboxylic acid cycle and glyoxylate/dicarboxylate metabolism: 47, 53
- Chondroitin / heparan sulfate biosynthesis: 45, 44
- Vitamin E metabolism: 45, 55
- Chondroitin sulfate degradation: 44, 17
- Glycolysis / Gluconeogenesis: 40, 81
- Cysteine and methionine metabolism: 40, 39
- Glycosphingolipid biosynthesis-lacto and neolacto series: 40, 25
- Omega-6 fatty acid metabolism: 39, 38
- Starch and sucrose metabolism: 38, 31
- Beta oxidation of unsaturated fatty acids (n-9) (peroxisomal): 38, 9
- Beta oxidation of odd-chain fatty acids (mitochondrial): 38, 12
- Alanine, aspartate and glutamate metabolism: 37, 37
- Lysine metabolism: 37, 46
- Protein degradation: 35, 21
- Pyruvate metabolism: 33, 47
- Bile acid recycling: 33, 16
- Amino sugar and nucleotide sugar metabolism: 32, 31
- Fatty acid biosynthesis (unsaturated): 32, 15
- Glycosphingolipid biosynthesis-ganglio series: 32, 24
- Nicotinate and nicotinamide metabolism: 32, 48
- Fatty acid biosynthesis (even-chain): 30, 6
- Eicosanoid metabolism: 30, 32
- Heparan sulfate degradation: 30, 13
- Pentose phosphate pathway: 29, 29
- Fatty acid biosynthesis (odd-chain): 29, 1
- Linoleate metabolism: 29, 61
- Androgen metabolism: 29, 23
- Glycosylphosphatidylinositol (GPI)-anchor biosynthesis: 29, 25
- Vitamin D metabolism: 28, 10
- Cholesterol biosynthesis 1 (Bloch pathway): 27, 21
- Biopterin metabolism: 27, 12
- Pool reactions: 25, 19
- Protein assembly: 24, 13
- Beta oxidation of poly-unsaturated fatty acids (mitochondrial): 22, 11
- Galactose metabolism: 21, 29
- Propanoate metabolism: 21, 45
- Acylglycerides metabolism: 21, 39
- Beta oxidation of phytanic acid (peroxisomal): 21, 24
- Beta oxidation of unsaturated fatty acids (n-9) (mitochondrial): 21, 14
- Glycosphingolipid metabolism: 21, 78
- Isolated: 21, 474
- Aminoacyl-tRNA biosynthesis: 20, 20
- Fatty acid elongation (even-chain): 20, 15
- O-glycan metabolism: 19, 33
- Beta oxidation of di-unsaturated fatty acids (n-6) (peroxisomal): 19, 11
- Beta oxidation of di-unsaturated fatty acids (n-6) (mitochondrial): 19, 16
- Pantothenate and CoA biosynthesis: 19, 15
- Porphyrin metabolism: 18, 18
- Fructose and mannose metabolism: 17, 27
- Glutathione metabolism: 17, 33
- Beta oxidation of unsaturated fatty acids (n-7) (mitochondrial): 17, 14
- Cholesterol biosynthesis 3 (Kandustch-Russell pathway): 16, 9
- Pentose and glucuronate interconversions: 15, 13
- Histidine metabolism: 15, 45
- Tryptophan metabolism: 14, 19
- Biotin metabolism: 14, 4
- Beta-alanine metabolism: 13, 19
- Beta oxidation of branched-chain fatty acids (mitochondrial): 13, 10
- Serotonin and melatonin biosynthesis: 13, 29
- Metabolism of other amino acids: 12, 9
- Fatty acid elongation (odd-chain): 12, 15
- Fatty acid desaturation (even-chain): 12, 6
- Dietary fiber binding: 12, 0
- Glucocorticoid biosynthesis: 11, 8
- Ascorbate and aldarate metabolism: 11, 8
- Vitamin B6 metabolism: 11, 8
- Oxidative phosphorylation: 10, 100
- ROS detoxification: 10, 4
- Terpenoid backbone biosynthesis: 10, 8
- Glycosphingolipid biosynthesis-globo series: 10, 13
- Ubiquinone synthesis: 10, 3
- Artificial reactions: 9, 0
- Protein modification: 8, 205
- Sulfur metabolism: 8, 7
- C5-branched dibasic acid metabolism: 8, 3
- Carnitine shuttle (peroxisomal): 8, 7
- Beta oxidation of unsaturated fatty acids (n-7) (peroxisomal): 8, 9
- Ether lipid metabolism: 8, 40
- Phosphatidylinositol phosphate metabolism: 8, 9
- Butanoate metabolism: 7, 18
- Riboflavin metabolism: 6, 13
- Thiamine metabolism: 6, 3
- Vitamin A metabolism: 6, 7
- Phenylalanine metabolism: 6, 3
- Cholesterol biosynthesis 2: 4, 3
- Heme synthesis: 4, 2
- Vitamin B12 metabolism: 3, 2
- Heme degradation: 3, 3
- CoA synthesis: 3, 1
- Fatty acid desaturation (odd-chain): 2, 2
- Urea cycle: 2, 1
- Hippurate metabolism: 2, 0
- Lipoic acid metabolism: 1, 1
- Beta oxidation of odd-chain fatty acids (peroxisomal): 1, 0
- Vitamin C metabolism: 1, 0
- Vitamin B2 metabolism: 1, 1
- CoA catabolism: 1, 0

Biomass reaction Protein pool for biomass reaction: 0.0721 glycyl-tRNA(gly) + 0.0801 L-alanyl-tRNA(ala) + 0.0512 L-arginyl-tRNA(arg) + 0.0375 L-asparaginyl-tRNA(asn) + 0.0556 L-aspartyl-tRNA(asp) + 0.0183 L-cysteinyl-tRNA(cys) + 0.0428 L-glutaminyl-tRNA(gln) + 0.0783 L-glutamyl-tRNA(glu) + 0.0228 L-histidyl-tRNA(his) + 0.0442 L-isoleucyl-tRNA(ile) + 0.0911 L-leucyl-tRNA(leu) + 0.0719 L-lysyl-tRNA(lys) + 0.0222 L-methionyl-tRNA(met) + 0.0368 L-phenylalanyl-tRNA(phe) + 0.051 L-prolyl-tRNA(pro) + 0.0661 L-seryl-tRNA(ser) + 0.0535 L-threonyl-tRNA(thr) + 0.0098 L-tryptophanyl-tRNA(trp) + 0.0281 L-tyrosyl-tRNA(tyr) + 0.0667 L-valyl-tRNA(val) => 0.0801 tRNA(ala) + 0.0512 tRNA(arg) + 0.0375 tRNA(asn) + 0.0556 tRNA(asp) + 0.0183 tRNA(cys) + 0.0428 tRNA(gln) + 0.0783 tRNA(glu) + 0.0721 tRNA(gly) + 0.0228 tRNA(his) + 0.0442 tRNA(ile) + 0.0911 tRNA(leu) + 0.0719 tRNA(lys) + 0.0222 tRNA(met) + 0.0368 tRNA(phe) + 0.051 tRNA(pro) + 0.0661 tRNA(ser) + 0.0535 tRNA(thr) + 0.0098 tRNA(trp) + 0.0281 tRNA(tyr) + 0.0667 tRNA(val) + protein pool biomass

Biomass reaction Lipid pool for biomass reaction: 0.1155 cholesterol + 0.0115 cholesterol-ester pool + 0.0205 CL pool + 0.5029 PC-LD pool + 0.1905 PE-LD pool + 0.0692 PI pool + 0.019 PS-LD pool + 0.0613 SM pool + 0.0096 PG-CL pool => lipid pool biomass